Riboflavin metabolism in Gottschalkia acidurici 9a
Subsystem of KBase model GCF_000299355.1, a genome-scale metabolic model of Gottschalkia acidurici 9a. It holds 9 reactions and 5 genes.
The model file names no subsystems; reactions are grouped by the subsystem or pathway that their identifiers have in BiGG, VMH, KEGG or MetaCyc, so a group may be only a fragment of its pathway.

reaction | equation | compartment | EC | gene rule | PMID
rxn05040_c0: D-ribulose 5-phosphate formate-lyase (L-3,4-dihydroxybutan-2-one 4-phosphate-forming) | D-Ribulose5-phosphate => Formate + H+ + 3-4-dihydroxy-2-butanone4-phosphate | cytosol | 4.1.99.12 | CURI_RS12985 | -
rxn03080_c0: 5-amino-6-(D-ribitylamino)uracil butanedionetransferase | 4--1-D-Ribitylamino-5-aminouracil + 3-4-dihydroxy-2-butanone4-phosphate <=> 2 H2O + Phosphate + H+ + 6-7-Dimethyl-8--1-D-ribityllumazine | cytosol | 2.5.1.78 | CURI_RS12990 | -
rxn00048_c0: 6,7-Dimethyl-8-(1-D-ribityl)lumazine:6,7-dimethyl-8-(1-D-ribityl)lumazine 2,3-butanediyltransferase | H+ + 2 6-7-Dimethyl-8--1-D-ribityllumazine => Riboflavin + 4--1-D-Ribitylamino-5-aminouracil | cytosol | 2.5.1.9 | CURI_RS12980 | -
rxn00392_c0: ATP:riboflavin 5'-phosphotransferase | ATP + Riboflavin <=> ADP + FMN + H+ | cytosol | 2.7.1.26 | CURI_RS07765 | -
rxn00122_c0: ATP:FMN adenylyltransferase | ATP + FMN => PPi + FAD | cytosol | 2.7.7.2 | CURI_RS07765 | -
rxn00300_c0: GTP 7,8-8,9-dihydrolase (diphosphate-forming) | 3 H2O + GTP => PPi + Formate + 3 H+ + 2,5-Diamino-6-(5'-phosphoribosylamino)-4-pyrimidineone | cytosol | 3.5.4.25 | CURI_RS12985 | -
rxn02475_c0: 2,5-Diamino-6-hydroxy-4-(5-phosphoribosylamino)-pyrimidine 2-aminohydrolase | H2O + H+ + 2,5-Diamino-6-(5'-phosphoribosylamino)-4-pyrimidineone => NH3 + 5-Amino-6--5-phosphoribosylaminouracil | cytosol | 3.5.4.26 | CURI_RS12975 | -
rxn02474_c0: 5-amino-6-(5-phosphoribitylamino)uracil:NADP+ 1'-oxidoreductase | NADP + 5-Amino-6--5-phosphoribitylaminouracil <=> NADPH + H+ + 5-Amino-6--5-phosphoribosylaminouracil | cytosol | 1.1.1.193 | CURI_RS12975 | -
rxn05039_c0: pyrimidine phosphatase | H2O + 5-Amino-6--5-phosphoribitylaminouracil => Phosphate + 4--1-D-Ribitylamino-5-aminouracil | cytosol | 3.1.3.-, 3.1.3.104 | - | -

Genes: CURI_RS12985, CURI_RS07765, CURI_RS12990, CURI_RS12980, CURI_RS12975